EMBL GEMs Scardovia inopinata JCM 12537: Oxidative Phosphorylation
Organism: Scardovia inopinata JCM 12537
4 reactions and 4 genes.
The model file names no subsystems; reactions are grouped by the subsystem or pathway that their identifiers have in BiGG, VMH, KEGG or MetaCyc, so a group may be only a fragment of its pathway.

1. Fumarate reductase (FRD7)
   Fumarate + Ubiquinol-8 -> Ubiquinone-8 + Succinate  (cytosol)

2. NADPH Quinone Reductase (Ubiquinone-8) (NADPHQR2)
   H+ + Nicotinamide adenine dinucleotide phosphate - reduced + Ubiquinone-8 -> Nicotinamide adenine dinucleotide phosphate + Ubiquinol-8  (cytosol)
   Genes: WP_006293537.1

3. NAD transhydrogenase (NADTRHD), EC 1.6.1.3
   Nicotinamide adenine dinucleotide + Nicotinamide adenine dinucleotide phosphate - reduced -> Nicotinamide adenine dinucleotide - reduced + Nicotinamide adenine dinucleotide phosphate  (cytosol)
   Genes: WP_006293552.1

4. Thioredoxin reductase (NADPH) (TRDR), EC 1.8.1.9
   H+ + Nicotinamide adenine dinucleotide phosphate - reduced + Oxidized thioredoxin -> Nicotinamide adenine dinucleotide phosphate + Reduced thioredoxin  (cytosol)
   Genes: WP_006292416.1 or WP_040591459.1